# Cardiolipin Biosynthesis CL(a-13:0/a-25:0/a-15:0/a-21:0) (SMP0044974, PW045878)

Organism: Homo sapiens
Category: Disease

## Description
Cardiolipin (CL) is an important component of the inner mitochondrial membrane where it constitutes about 20% of the total lipid composition. It is essential for the optimal function of numerous enzymes that are involved in mitochondrial energy metabolism. (Wikipedia) Cardiolipin biosynthesis occurs mainly in the mitochondria, but there also exists an alternative synthesis route for CDP-diacylglycerol that takes place in the endoplasmic reticulum. This second route may supplement this pathway. All membrane-localized enzymes are coloured dark green in the image. First, dihydroxyacetone phosphate (or glycerone phosphate) from glycolysis is used by the cytosolic enzyme glycerol-3-phosphate dehydrogenase [NAD(+)] to synthesize sn-glycerol 3-phosphate. Second, the mitochondrial outer membrane enzyme glycerol-3-phosphate acyltransferase esterifies an acyl-group to the sn-1 position of sn-glycerol 3-phosphate to form 1-acyl-sn-glycerol 3-phosphate (lysophosphatidic acid or LPA). Third, the enzyme 1-acyl-sn-glycerol-3-phosphate acyltransferase converts LPA into phosphatidic acid (PA or 1,2-diacyl-sn-glycerol 3-phosphate) by esterifying an acyl-group to the sn-2 position of the glycerol backbone. PA is then transferred to the inner mitochondrial membrane to continue cardiolipin synthesis. Fourth, magnesium-dependent phosphatidate cytidylyltransferase catalyzes the conversion of PA into CDP-diacylglycerol. Fifth, CDP-diacylglycerol--glycerol-3-phosphate 3-phosphatidyltransferase synthesizes phosphatidylglycerophosphate (PGP). Sixth, phosphatidylglycerophosphatase and protein-tyrosine phosphatase dephosphorylates PGP to form phosphatidylglycerol (PG). Last, cardiolipin synthase catalyzes the synthesis of cardiolipin by transferring a phosphatidyl group from a second CDP-diacylglycerol to PG. It requires a divalent metal cation cofactor. Newly synthesized cardiolipins undergo remodeling, a process carried out by the enzyme tafazzin. A mutated tafazzin gene disrupts this post-synthetic remodeling and causes Barth syndrome (BTHS), an X-linked human disease (PMID: 16973164). BTHS patients seem to lack acyl specificity and consequently, many potential cardiolipin species can exist (PMID: 16226238).

## Proteins
Phosphatidate cytidylyltransferase 2 (CDS2, O95674); Cardiolipin synthase (CRLS1, Q9UJA2); CDP-diacylglycerol--glycerol-3-phosphate 3-phosphatidyltransferase, mitochondrial (PGS1, Q32NB8); Glycerol-3-phosphate acyltransferase 1, mitochondrial (GPAM, Q9HCL2); Glycerol-3-phosphate dehydrogenase [NAD(+)], cytoplasmic (GPD1, P21695); Phosphatidylglycerophosphatase and protein-tyrosine phosphatase 1 (PTPMT1, Q8WUK0); 1-acyl-sn-glycerol-3-phosphate acyltransferase epsilon (AGPAT5, Q9NUQ2)

## Metabolites
Anteisopentacosanoyl-CoA; Anteisotridecanoyl-CoA; CDP-DG(a-13:0/a-25:0); CDP-DG(a-15:0/a-21:0); CL(a-13:0/a-25:0/a-15:0/a-21:0); Coenzyme A; Cytidine monophosphate; Cytidine triphosphate; Dihydroxyacetone phosphate; Glycerol 3-phosphate; Hydrogen Ion; LPA(a-13:0/0:0); NAD; NADH; PA(a-13:0/a-25:0); PG(a-13:0/a-25:0); PGP(a-13:0/a-25:0); Phosphate; Pyrophosphate; Water

## Steps
1. NADH + Dihydroxyacetone phosphate + Hydrogen Ion => NAD + Glycerol 3-phosphate; enzyme: Glycerol-3-phosphate dehydrogenase [NAD(+)], cytoplasmic (GPD1)
2. Anteisotridecanoyl-CoA + Glycerol 3-phosphate => Coenzyme A + LPA(a-13:0/0:0); enzyme: Glycerol-3-phosphate acyltransferase 1, mitochondrial (GPAM)
3. Anteisopentacosanoyl-CoA + LPA(a-13:0/0:0) => Coenzyme A + PA(a-13:0/a-25:0); enzyme: 1-acyl-sn-glycerol-3-phosphate acyltransferase epsilon (AGPAT5)
4. Cytidine triphosphate + PA(a-13:0/a-25:0) => CDP-DG(a-13:0/a-25:0) + Pyrophosphate; enzyme: Phosphatidate cytidylyltransferase 2 (CDS2); EC 2.7.7.41
5. CDP-DG(a-13:0/a-25:0) + Glycerol 3-phosphate => PGP(a-13:0/a-25:0) + Cytidine monophosphate; enzyme: CDP-diacylglycerol--glycerol-3-phosphate 3-phosphatidyltransferase, mitochondrial (PGS1); EC 2.7.8.5
6. PGP(a-13:0/a-25:0) + Water => PG(a-13:0/a-25:0) + Phosphate; enzyme: Phosphatidylglycerophosphatase and protein-tyrosine phosphatase 1 (PTPMT1)
7. CDP-DG(a-15:0/a-21:0) + PG(a-13:0/a-25:0) => Cytidine monophosphate + CL(a-13:0/a-25:0/a-15:0/a-21:0); enzyme: Cardiolipin synthase (CRLS1)

## Linked pathways
Glycolysis via Dihydroxyacetone phosphate

## References
PMID 16678169, PMID 21173190, PMID 22409430, PMID 18238778, PMID 16460752, PMID 24549054, PMID 7772607, PMID 14702039, PMID 17974005